Lactobacillus plantarum WJL (Tjmoutinho/Lactobacillus): Glutathione metabolism
Organism: Lactiplantibacillus plantarum WJL
5 reactions and 5 genes.
The model file names no subsystems; reactions are grouped by the subsystem or pathway that their identifiers have in BiGG, VMH, KEGG or MetaCyc, so a group may be only a fragment of its pathway.

1. L-cysteinylglycine dipeptidase, EC 3.4.11.1, 3.4.11.2, 3.4.11.23
   H2O + Cys-Gly ⇌ Glycine + L-Cysteine  (cytosol)
   Genes: 1350466_._4_._peg_._2460 or 1350466_._4_._peg_._428

2. gamma-L-Glutamyl-L-cysteine:glycine ligase (ADP-forming), EC 6.3.2.3
   ATP + Glycine + gamma-Glutamylcysteine → ADP + Phosphate + GSH + H+  (cytosol)
   Genes: 1350466_._4_._peg_._1059

3. Glutathione:hydrogen-peroxide oxidoreductase, EC 1.11.1.9
   H2O2 + 2 GSH → 2 H2O + Oxidized glutathione  (cytosol)
   Genes: 1350466_._4_._peg_._2428 or 1350466_._4_._peg_._2428

4. Thiosulfate:thiol sulfurtransferase, EC 2.8.1.3
   2 GSH + H2S2O3 ⇌ H+ + Sulfite + Oxidized glutathione + H2S  (cytosol)
   Genes: 1350466_._4_._peg_._931

5. L-Glutamate:L-cysteine gamma-ligase (ADP-forming), EC 6.3.2.2
   ATP + L-Glutamate + L-Cysteine → ADP + Phosphate + H+ + gamma-Glutamylcysteine  (cytosol)
   Genes: 1350466_._4_._peg_._1059

Genes: 1350466_._4_._peg_._1059, 1350466_._4_._peg_._2460, 1350466_._4_._peg_._428, 1350466_._4_._peg_._2428, 1350466_._4_._peg_._931